Biosynthesis of secondary metabolites - Poseidonibacter lekithochrous (part 2 of 2)
KEGG pathway alk01110
Organism: Poseidonibacter lekithochrous (Prokaryotes > Bacteria > Campylobacterota > Poseidonibacter)
Derived from the reference map by orthology, which does not show that the pathway is active here.

[Further reactions]
* trans,trans-Farnesyl diphosphate <=> di-trans,poly-cis-Undecaprenyl diphosphate. trans,trans-Farnesyl diphosphate + 8 Isopentenyl diphosphate <=> di-trans,poly-cis-Undecaprenyl diphosphate + 8 Diphosphate (R06447, EC 2.5.1.31). Catalysed by undecaprenyl diphosphate synthase: ispU (ALEK_3253).
* trans,trans-Farnesyl diphosphate <=> all-trans-Octaprenyl diphosphate. trans,trans-Farnesyl diphosphate + 5 Isopentenyl diphosphate <=> all-trans-Octaprenyl diphosphate + 5 Diphosphate (R09248, EC 2.5.1.90). Catalysed by octaprenyl-diphosphate synthase: ispB (ALEK_0631).
* Acyl-carrier protein + Malonyl-CoA <=> Malonyl-[acyl-carrier protein]. Malonyl-CoA + Acyl-carrier protein <=> CoA + Malonyl-[acyl-carrier protein] (R01626, EC 2.3.1.39). Catalysed by [acyl-carrier-protein] S-malonyltransferase: fabD (ALEK_2655).
* Acetyl-CoA <=> Malonyl-CoA. ATP + Acetyl-CoA + HCO3- <=> ADP + Orthophosphate + Malonyl-CoA (R00742, EC 6.4.1.2). Catalysed by acetyl-CoA carboxylase, biotin carboxylase subunit: accC (ALEK_0084); acetyl-CoA carboxylase carboxyl transferase subunit alpha: accA (ALEK_0446); acetyl-CoA carboxylase carboxyl transferase subunit beta: accD (ALEK_0712); acetyl-CoA carboxylase biotin carboxyl carrier protein: accB (ALEK_0083).
* Acetate <=> Acetyl-CoA. ATP + Acetate + CoA <=> AMP + Diphosphate + Acetyl-CoA (R00235, EC 6.2.1.1). Catalysed by acetyl-CoA synthetase: acs (ALEK_2262), ALEK_2813.
* Propanoyl-CoA + Acetyl-CoA <=> 2-Methylacetoacetyl-CoA. Propanoyl-CoA + Acetyl-CoA <=> CoA + 2-Methylacetoacetyl-CoA (R00927, EC 2.3.1.16). Catalysed by acetyl-CoA acyltransferase: fadI.
* Acetaldehyde <=> Acetate. Acetaldehyde + NADP+ + H2O <=> Acetate + NADPH + H+ (R00711, EC 1.2.1.-). Catalysed by aldehyde dehydrogenase: aldB (ALEK_0622).
* Malonyl-CoA <=> Dodecanoyl-[acyl-carrier protein]. Malonyl-CoA + Acetyl-CoA <=> Dodecanoyl-[acyl-carrier protein] (R11671). Catalysed by 3-oxoacyl-[acyl-carrier protein] reductase: ALEK_0266, fabG (ALEK_0449); enoyl-[acyl-carrier protein] reductase I: fabI (ALEK_0325); [acyl-carrier-protein] S-malonyltransferase: fabD.
* L-Aspartate <=> Oxaloacetate. L-Aspartate + 2-Oxoglutarate <=> Oxaloacetate + L-Glutamate (R00355, EC 2.6.1.1). Catalysed by aspartate aminotransferase: aspB.
* Oxaloacetate <=> Phosphoenolpyruvate. ATP + Oxaloacetate <=> ADP + Phosphoenolpyruvate + CO2 (R00341, EC 4.1.1.49). Catalysed by phosphoenolpyruvate carboxykinase (ATP): pckA (ALEK_1827).
* Pyruvate <=> Phosphoenolpyruvate. ATP + Pyruvate <=> ADP + Phosphoenolpyruvate (R00200, EC 2.7.1.40). Catalysed by pyruvate kinase: pykF1 (ALEK_1947), pykF2 (ALEK_3066).
* Pyruvate <=> Acetyl-CoA. 2 Reduced ferredoxin + Acetyl-CoA + CO2 + 2 H+ <=> 2 Oxidized ferredoxin + Pyruvate + CoA (R01196, EC 1.2.7.1, 1.2.7.11). Catalysed by pyruvate ferredoxin oxidoreductase alpha subunit: porA (ALEK_0218); pyruvate ferredoxin oxidoreductase beta subunit: porB (ALEK_0217); pyruvate ferredoxin oxidoreductase delta subunit: porD (ALEK_0219); pyruvate ferredoxin oxidoreductase gamma subunit: porG (ALEK_0220); 2-oxoglutarate/2-oxoacid ferredoxin oxidoreductase subunit alpha: oorA (ALEK_2475); 2-oxoglutarate/2-oxoacid ferredoxin oxidoreductase subunit beta: oorB (ALEK_2476).
* 4-Coumarate <=> 4-Hydroxystyrene. 4-Coumarate <=> 4-Hydroxystyrene + CO2 (R02952, EC 4.1.1.102). Catalysed by flavin prenyltransferase: ubiX.
* L-Tyrosine <=> 3-(4-Hydroxyphenyl)pyruvate. L-Tyrosine + 2-Oxoglutarate <=> 3-(4-Hydroxyphenyl)pyruvate + L-Glutamate (R00734, EC 2.6.1.1, 2.6.1.9). Catalysed by aspartate aminotransferase: aspB; histidinol-phosphate aminotransferase: hisC.
* Dimethylallyl diphosphate <=> tRNA containing 6-isopentenyladenosine. Dimethylallyl diphosphate + tRNA adenine <=> Diphosphate + tRNA containing 6-isopentenyladenosine (R01122, EC 2.5.1.75). Catalysed by tRNA dimethylallyltransferase: miaA (ALEK_0127).
* Dimethylallyl diphosphate <=> 1-Hydroxy-2-methyl-2-butenyl 4-diphosphate. Dimethylallyl diphosphate + 2 Oxidized ferredoxin + H2O <=> 1-Hydroxy-2-methyl-2-butenyl 4-diphosphate + 2 Reduced ferredoxin + 2 H+ (R08210, EC 1.17.7.4). Catalysed by 4-hydroxy-3-methylbut-2-en-1-yl diphosphate reductase: ispH.
* Chorismate <=> 3-[(1-Carboxyvinyl)oxy]benzoate. Chorismate <=> 3-[(1-Carboxyvinyl)oxy]benzoate + H2O (R10666, EC 4.2.1.151). Catalysed by chorismate dehydratase: mqnA2 (ALEK_2942).
* 3-[(1-Carboxyvinyl)oxy]benzoate <=> 6-Amino-6-deoxyfutalosine. S-Adenosyl-L-methionine + 3-[(1-Carboxyvinyl)oxy]benzoate + H2O <=> 6-Amino-6-deoxyfutalosine + L-Methionine + HCO3- (R10667, EC 2.5.1.120). Catalysed by aminodeoxyfutalosine synthase: ALEK_3080.
* 6-Amino-6-deoxyfutalosine <=> Dehypoxanthine futalosine. 6-Amino-6-deoxyfutalosine + H2O <=> Dehypoxanthine futalosine + Adenine (R10668, EC 3.2.2.30). Catalysed by adenosylhomocysteine/aminodeoxyfutalosine nucleosidase: pfs (ALEK_2654).
* Dehypoxanthine futalosine <=> Cyclic dehypoxanthine futalosine. Dehypoxanthine futalosine + S-Adenosyl-L-methionine <=> Cyclic dehypoxanthine futalosine + 5'-Deoxyadenosine + L-Methionine (R08588, EC 1.21.98.1). Catalysed by cyclic dehypoxanthinyl futalosine synthase: mqnC (ALEK_1843).
* Cyclic dehypoxanthine futalosine <=> 1,4-Dihydroxy-6-naphthoate. Cyclic dehypoxanthine futalosine <=> 1,4-Dihydroxy-6-naphthoate + Glycerone (R08589, EC 4.1.99.29). Catalysed by 5,8-dihydroxy-2-naphthoate synthase: mqnD (ALEK_3295).
* 6-Amino-6-deoxyfutalosine <=> Futalosine. 6-Amino-6-deoxyfutalosine + H2O <=> Futalosine + Ammonia (R10695, EC 3.5.4.40). Catalysed by aminodeoxyfutalosine deaminase: ALEK_0747.
* 2-Oxoglutarate <=> Succinyl-CoA. 2 Reduced ferredoxin + Succinyl-CoA + CO2 + 2 H+ <=> 2 Oxidized ferredoxin + 2-Oxoglutarate + CoA (R01197, EC 1.2.7.11, 1.2.7.3). Catalysed by 2-oxoglutarate/2-oxoacid ferredoxin oxidoreductase subunit alpha: oorA; 2-oxoglutarate/2-oxoacid ferredoxin oxidoreductase subunit beta: oorB; 2-oxoglutarate ferredoxin oxidoreductase subunit delta: oorD (ALEK_2474); 2-oxoglutarate ferredoxin oxidoreductase subunit gamma: oorC (ALEK_2477).
* L-Glutamate <=> 2-Oxoglutarate. 2 L-Glutamate + NADP+ <=> L-Glutamine + 2-Oxoglutarate + NADPH + H+ (R00114, EC 1.4.1.13). Catalysed by glutamate synthase (NADPH) large chain: gltB (ALEK_2550); glutamate synthase (NADPH) small chain: ALEK_0027, gltD (ALEK_2549).
* L-Glutamate <=> L-Glutamyl 5-phosphate. ATP + L-Glutamate <=> ADP + L-Glutamyl 5-phosphate (R00239, EC 2.7.2.11). Catalysed by glutamate 5-kinase: proB (ALEK_2675).
* L-Glutamate <=> N-Acetyl-L-glutamate. Acetyl-CoA + L-Glutamate <=> CoA + N-Acetyl-L-glutamate (R00259, EC 2.3.1.1). Catalysed by amino-acid N-acetyltransferase: ALEK_2164; glutamate N-acetyltransferase / amino-acid N-acetyltransferase: argJ (ALEK_2521).
* N-Acetyl-L-glutamate <=> N-Acetyl-L-glutamate 5-phosphate. ATP + N-Acetyl-L-glutamate <=> ADP + N-Acetyl-L-glutamate 5-phosphate (R02649, EC 2.7.2.8). Catalysed by acetylglutamate kinase: argB (ALEK_0461).
* Uroporphyrinogen I <=> Coproporphyrinogen I. Uroporphyrinogen I <=> Coproporphyrinogen I + 4 CO2 (R04972, EC 4.1.1.37). Catalysed by uroporphyrinogen decarboxylase: hemE.
* Heme <=> Heme O. Heme + H2O + trans,trans-Farnesyl diphosphate <=> Heme O + Diphosphate (R07411, EC 2.5.1.141). Catalysed by heme o synthase: cyoE (ALEK_2455).
* Heme <=> Biliverdin-IX-delta. Heme + 3 Reduced acceptor + 3 Oxygen <=> Biliverdin-IX-delta + CO + Fe2+ + 3 Acceptor + 3 H2O (R11816, EC 1.14.99.58). Catalysed by heme oxygenase (biliverdin-IX-beta and delta-forming): ALEK_2199.
* 3-Phospho-D-glycerate <=> 3-Phospho-D-glyceroyl phosphate. ATP + 3-Phospho-D-glycerate <=> ADP + 3-Phospho-D-glyceroyl phosphate (R01512, EC 2.7.2.3). Catalysed by phosphoglycerate kinase: pgk (ALEK_0323).
* 3-Phospho-D-glycerate <=> 3-Phosphonooxypyruvate. 3-Phospho-D-glycerate + NAD+ <=> 3-Phosphonooxypyruvate + NADH + H+ (R01513, EC 1.1.1.95). Catalysed by D-3-phosphoglycerate dehydrogenase / 2-oxoglutarate reductase: serA (ALEK_0439).
* L-Serine <=> Pyruvate. L-Serine <=> Pyruvate + Ammonia (R00220, EC 4.3.1.17, 4.3.1.19). Catalysed by L-serine dehydratase: sdaA (ALEK_0580); threonine dehydratase: ilvA (ALEK_0466).
* L-Serine <=> O-Phospho-L-serine. O-Phospho-L-serine + H2O <=> L-Serine + Orthophosphate (R00582, EC 3.1.3.3). Catalysed by phosphoserine phosphatase: serB (ALEK_3128).
* L-Cystathionine <=> L-Homocysteine. L-Cystathionine + H2O <=> L-Homocysteine + Ammonia + Pyruvate (R01286, EC 4.4.1.13). Catalysed by cysteine-S-conjugate beta-lyase: metC (ALEK_0881); cysteine-S-conjugate beta-lyase: ALEK_2964.
* L-Homocysteine <=> L-Methionine. 5-Methyltetrahydrofolate + L-Homocysteine <=> Tetrahydrofolate + L-Methionine (R00946, EC 2.1.1.13). Catalysed by 5-methyltetrahydrofolate--homocysteine methyltransferase: metH (ALEK_0178).
* 2-(2'-Methylthio)ethylmalic acid <=> 3-(2'-Methylthio)ethylmalic acid (R08620, EC 4.2.1.170). Catalysed by 3-isopropylmalate/(R)-2-methylmalate dehydratase large subunit: leuC.
* 2-Oxo-5-methylthiopentanoic acid <=> Homomethionine. 2-Oxo-5-methylthiopentanoic acid + L-Amino acid <=> Homomethionine + 2-Oxo acid (R08622, EC 2.6.1.-). Catalysed by branched-chain amino acid aminotransferase: ilvE.
* D-Glycerate <=> 2-Phospho-D-glycerate. D-Glycerate + ATP <=> 2-Phospho-D-glycerate + ADP (R08572, EC 2.7.1.165). Catalysed by glycerate 2-kinase: garK (ALEK_2015).
* 2-Phospho-D-glycerate <=> Phosphoenolpyruvate. 2-Phospho-D-glycerate <=> Phosphoenolpyruvate + H2O (R00658, EC 4.2.1.11). Catalysed by enolase 1/2/3: eno (ALEK_3287).
* 2-Phospho-D-glycerate <=> 3-Phospho-D-glycerate (R01518, EC 5.4.2.12). Catalysed by 2,3-bisphosphoglycerate-independent phosphoglycerate mutase: pgm (ALEK_2935).
* Ammonia <=> L-Glutamine. L-Glutamine + H2O <=> L-Glutamate + Ammonia (R00256, EC 3.5.1.2, 6.3.5.5). Catalysed by glutaminase: glsA (ALEK_3427); carbamoyl-phosphate synthase large subunit: carB; carbamoyl-phosphate synthase small subunit: carA; phosphoribosylformylglycinamidine synthase subunit PurQ / glutaminase: purQ (ALEK_0314).
* L-Proline <=> (S)-1-Pyrroline-5-carboxylate. L-Proline + NAD+ <=> (S)-1-Pyrroline-5-carboxylate + NADH + H+ (R01248, EC 1.5.1.2). Catalysed by pyrroline-5-carboxylate reductase: proC (ALEK_0834).
* L-Proline <=> (S)-1-Pyrroline-5-carboxylate. L-Proline + NADP+ <=> (S)-1-Pyrroline-5-carboxylate + NADPH + H+ (R01251, EC 1.5.1.2). Catalysed by pyrroline-5-carboxylate reductase: proC.
* L-Proline <=> (S)-1-Pyrroline-5-carboxylate. L-Proline + Quinone <=> (S)-1-Pyrroline-5-carboxylate + Hydroquinone (R01253, EC 1.5.5.2). Catalysed by RHH-type transcriptional regulator, proline utilization regulon repressor / proline dehydrogenase / delta 1-pyrroline-5-carboxylate dehydrogenase: putA (ALEK_0495).
* ATP + Glycerol <=> ADP + sn-Glycerol 3-phosphate (R00847, EC 2.7.1.30). Catalysed by glycerol kinase: glpK (ALEK_1949).
* CDP-diacylglycerol <=> Phosphatidylserine. CDP-diacylglycerol + L-Serine <=> CMP + Phosphatidylserine (R01800, EC 2.7.8.8). Catalysed by CDP-diacylglycerol---serine O-phosphatidyltransferase: pssA (ALEK_1877).
* Phosphatidylserine <=> Phosphatidylethanolamine. Phosphatidylserine <=> Phosphatidylethanolamine + CO2 (R02055, EC 4.1.1.65). Catalysed by phosphatidylserine decarboxylase: psd (ALEK_3239).
* Phosphatidate <=> CDP-diacylglycerol. CTP + Phosphatidate <=> Diphosphate + CDP-diacylglycerol (R01799, EC 2.7.7.41). Catalysed by phosphatidate cytidylyltransferase: cdsA (ALEK_0277).
* Phosphatidate <=> 1-Acyl-sn-glycerol 3-phosphate. Phosphatidate + CoA <=> 1-Acyl-sn-glycerol 3-phosphate + Acyl-CoA (R02241, EC 2.3.1.51). Catalysed by 1-acyl-sn-glycerol-3-phosphate acyltransferase: plsC (ALEK_0316), ALEK_1384.
* Phosphatidylcholine <=> (9Z,12Z,15Z)-Octadecatrienoic acid. Phosphatidylcholine + H2O <=> 1-Acyl-sn-glycero-3-phosphocholine + (9Z,12Z,15Z)-Octadecatrienoic acid (R07859, EC 3.1.1.4). Catalysed by phospholipase A1/A2: pldA (ALEK_2482).
* Phosphatidylcholine <=> (9Z,12Z,15Z)-Octadecatrienoic acid. Phosphatidylcholine + H2O <=> 2-Acyl-sn-glycero-3-phosphocholine + (9Z,12Z,15Z)-Octadecatrienoic acid (R07860, EC 3.1.1.32). Catalysed by phospholipase A1/A2: pldA.
* ADP <=> ATP. ATP + NDP <=> ADP + Nucleoside triphosphate (R00331, EC 2.7.4.6). Catalysed by nucleoside-diphosphate kinase: ndk (ALEK_3042).
* L-Glutamate 5-semialdehyde <=> L-Glutamyl 5-phosphate. L-Glutamate 5-semialdehyde + Orthophosphate + NADP+ <=> L-Glutamyl 5-phosphate + NADPH + H+ (R03313, EC 1.2.1.41). Catalysed by glutamate-5-semialdehyde dehydrogenase: proA (ALEK_0046).
* N-Acetyl-L-glutamate 5-semialdehyde <=> N-Acetyl-L-glutamate 5-phosphate. N-Acetyl-L-glutamate 5-semialdehyde + Orthophosphate + NADP+ <=> N-Acetyl-L-glutamate 5-phosphate + NADPH + H+ (R03443, EC 1.2.1.38). Catalysed by N-acetyl-gamma-glutamyl-phosphate reductase: argC (ALEK_0929).
* S-Adenosylmethioninamine + Putrescine <=> Spermidine. S-Adenosylmethioninamine + Putrescine <=> 5'-Methylthioadenosine + Spermidine (R01920, EC 2.5.1.16). Catalysed by spermidine synthase: speE (ALEK_0139).
* L-Ornithine <=> L-Proline. L-Ornithine <=> L-Proline + Ammonia (R00671, EC 4.3.1.12). Catalysed by ornithine cyclodeaminase: arcB (ALEK_1697).
* sn-Glycerol 3-phosphate <=> Glycerone phosphate. sn-Glycerol 3-phosphate + NAD+ <=> Glycerone phosphate + NADH + H+ (R00842, EC 1.1.1.94). Catalysed by glycerol-3-phosphate dehydrogenase (NAD(P)+): gpsA (ALEK_0053).
* sn-Glycerol 3-phosphate <=> Glycerone phosphate. sn-Glycerol 3-phosphate + NADP+ <=> Glycerone phosphate + NADPH + H+ (R00844, EC 1.1.1.94). Catalysed by glycerol-3-phosphate dehydrogenase (NAD(P)+): gpsA.
* sn-Glycerol 3-phosphate <=> Glycerone phosphate. sn-Glycerol 3-phosphate + FAD <=> Glycerone phosphate + FADH2 (R00848, EC 1.1.5.3). Catalysed by glycerol-3-phosphate dehydrogenase: ALEK_0938, ALEK_1956.
* sn-Glycerol 3-phosphate <=> 1-Acyl-sn-glycerol 3-phosphate. Acyl phosphate + sn-Glycerol 3-phosphate <=> 1-Acyl-sn-glycerol 3-phosphate + Orthophosphate (R12241, EC 2.3.1.275). Catalysed by acyl phosphate:glycerol-3-phosphate acyltransferase: plsY (ALEK_0425).
* D-Ribulose 5-phosphate <=> D-Xylulose 5-phosphate (R01529, EC 5.1.3.1). Catalysed by ribulose-phosphate 3-epimerase: rpe (ALEK_2481).
* 2-Polyprenyl-6-methoxy-1,4-benzoquinone <=> 2-Polyprenyl-3-methyl-6-methoxy-1,4-benzoquinone. 2-Polyprenyl-6-methoxy-1,4-benzoquinone + S-Adenosyl-L-methionine <=> 2-Polyprenyl-3-methyl-6-methoxy-1,4-benzoquinone + S-Adenosyl-L-homocysteine (R08774). Catalysed by demethylmenaquinone methyltransferase / 2-methoxy-6-polyprenyl-1,4-benzoquinol methylase: ubiE.
* D-Fructose 6-phosphate <=> D-Fructose 1,6-bisphosphate. ATP + D-Fructose 6-phosphate <=> ADP + D-Fructose 1,6-bisphosphate (R00756, EC 2.7.1.11). Catalysed by 6-phosphofructokinase 1: pfk (ALEK_2213).
* D-Fructose 1,6-bisphosphate <=> Glycerone phosphate + D-Glyceraldehyde 3-phosphate (R01068, EC 4.1.2.13). Catalysed by fructose-bisphosphate aldolase, class II: fbaA (ALEK_0600).
* D-Glyceraldehyde 3-phosphate <=> Glycerone phosphate (R01015, EC 5.3.1.1). Catalysed by triosephosphate isomerase (TIM): tpiA (ALEK_0324).
* D-Glyceraldehyde 3-phosphate <=> 3-Phospho-D-glyceroyl phosphate. D-Glyceraldehyde 3-phosphate + Orthophosphate + NAD+ <=> 3-Phospho-D-glyceroyl phosphate + NADH + H+ (R01061, EC 1.2.1.12). Catalysed by glyceraldehyde 3-phosphate dehydrogenase (phosphorylating): ALEK_0143, gapA (ALEK_0322).
* D-Glyceraldehyde 3-phosphate + D-Fructose 6-phosphate <=> D-Erythrose 4-phosphate + D-Xylulose 5-phosphate. D-Fructose 6-phosphate + D-Glyceraldehyde 3-phosphate <=> D-Erythrose 4-phosphate + D-Xylulose 5-phosphate (R01067, EC 2.2.1.1). Catalysed by transketolase: tkt (ALEK_3201).
* D-Glyceraldehyde 3-phosphate + Sedoheptulose 7-phosphate <=> D-Xylulose 5-phosphate + D-Ribose 5-phosphate. Sedoheptulose 7-phosphate + D-Glyceraldehyde 3-phosphate <=> D-Ribose 5-phosphate + D-Xylulose 5-phosphate (R01641, EC 2.2.1.1). Catalysed by transketolase: tkt.
* D-Ribose 5-phosphate <=> 5-Phospho-alpha-D-ribose 1-diphosphate. ATP + D-Ribose 5-phosphate <=> AMP + 5-Phospho-alpha-D-ribose 1-diphosphate (R01049, EC 2.7.6.1). Catalysed by ribose-phosphate pyrophosphokinase: prs (ALEK_0741).
* D-Ribose 5-phosphate <=> D-Ribulose 5-phosphate (R01056, EC 5.3.1.6). Catalysed by ribose 5-phosphate isomerase B: rpiB (ALEK_0942).
* D-Glyceraldehyde 3-phosphate + Sedoheptulose 7-phosphate <=> D-Erythrose 4-phosphate + D-Fructose 6-phosphate. Sedoheptulose 7-phosphate + D-Glyceraldehyde 3-phosphate <=> D-Erythrose 4-phosphate + D-Fructose 6-phosphate (R08575, EC 2.2.1.2). Catalysed by transaldolase: tal (ALEK_3127).
* D-Fructose 6-phosphate <=> D-Fructose 1,6-bisphosphate. D-Fructose 1,6-bisphosphate + H2O <=> D-Fructose 6-phosphate + Orthophosphate (R00762, EC 3.1.3.11). Catalysed by fructose-1,6-bisphosphatase I: fbp (ALEK_1835).
* L-2-Aminoadipate <=> 2-Oxoadipate. L-2-Aminoadipate + 2-Oxoglutarate <=> 2-Oxoadipate + L-Glutamate (R01939, EC 2.6.1.39). Catalysed by 2-aminoadipate transaminase: ALEK_2500.
* Indole <=> L-Tryptophan. L-Serine + Indole <=> L-Tryptophan + H2O (R00674, EC 4.2.1.20). Catalysed by tryptophan synthase alpha chain: trpA; tryptophan synthase beta chain: trpB1, trpB2.
* L-Arginine <=> Urea + L-Ornithine. L-Arginine + H2O <=> L-Ornithine + Urea (R00551, EC 3.5.3.1). Catalysed by arginase: arcA (ALEK_1698).
* L-Arginine <=> Agmatine. L-Arginine <=> Agmatine + CO2 (R00566, EC 4.1.1.19). Catalysed by arginine decarboxylase: speA (ALEK_2184).
* Agmatine <=> Putrescine. Agmatine + H2O <=> Putrescine + Urea (R01157, EC 3.5.3.11). Catalysed by agmatinase: speB (ALEK_1566).
* Agmatine <=> N-Carbamoylputrescine. Agmatine + H2O <=> N-Carbamoylputrescine + Ammonia (R01416, EC 3.5.3.12). Catalysed by agmatine deiminase: ALEK_0886.
* Agmatine <=> N1-[(S)-3-amino-3-carboxypropyl]agmatine. N1-[(S)-3-amino-3-carboxypropyl]agmatine + NADP+ + H2O <=> Agmatine + L-Aspartate 4-semialdehyde + NADPH + H+ (R13291, EC 1.5.1.55). Catalysed by carboxyaminopropylagmatine dehydrogenase: ALEK_2753.
* N1-[(S)-3-amino-3-carboxypropyl]agmatine <=> N1-(3-Aminopropyl)agmatine. N1-[(S)-3-amino-3-carboxypropyl]agmatine <=> N1-(3-Aminopropyl)agmatine + CO2 (R13284, EC 4.1.1.127). Catalysed by carboxyaminopropylagmatine decarboxylase: nspC (ALEK_2751).
* Prephenate <=> 3-(4-Hydroxyphenyl)pyruvate. Prephenate + NAD+ <=> 3-(4-Hydroxyphenyl)pyruvate + CO2 + NADH + H+ (R01728, EC 1.3.1.12). Catalysed by prephenate dehydrogenase: tyrA (ALEK_1845).
* Isocitrate <=> Oxalosuccinate. Isocitrate + NADP+ <=> Oxalosuccinate + NADPH + H+ (R01899, EC 1.1.1.42). Catalysed by isocitrate dehydrogenase: icd (ALEK_2123).
* Oxalosuccinate <=> 2-Oxoglutarate. Oxalosuccinate <=> 2-Oxoglutarate + CO2 (R00268, EC 1.1.1.42). Catalysed by isocitrate dehydrogenase: icd.
* (S)-Malate <=> Oxaloacetate. (S)-Malate + Quinone <=> Oxaloacetate + Hydroquinone (R00361, EC 1.1.5.4). Catalysed by malate dehydrogenase (quinone): mqo (ALEK_0786).
* (S)-Malate <=> Fumarate. (S)-Malate <=> Fumarate + H2O (R01082, EC 4.2.1.2). Catalysed by fumarate hydratase, class I: fumA (ALEK_2816); fumarate hydratase, class II: fumC (ALEK_1470).
* D-Glucose 1-phosphate <=> alpha-D-Glucose 6-phosphate (R00959, EC 5.4.2.2). Catalysed by phosphoglucomutase: pgmA (ALEK_2794); phosphomannomutase / phosphoglucomutase: ALEK_0034, ALEK_1010.
* alpha-D-Glucose 6-phosphate <=> beta-D-Glucose 6-phosphate (R02739, EC 5.3.1.9). Catalysed by glucose-6-phosphate isomerase: pgi (ALEK_0973).
* alpha-D-Glucose 6-phosphate <=> beta-D-Fructose 6-phosphate (R02740, EC 5.3.1.9). Catalysed by glucose-6-phosphate isomerase: pgi.
* alpha-D-Glucose 6-phosphate <=> D-Fructose 6-phosphate (R13199, EC 5.3.1.9). Catalysed by glucose-6-phosphate isomerase: pgi.
* D-Glucose 1-phosphate <=> D-Glucose 6-phosphate (R08639, EC 5.4.2.2). Catalysed by phosphoglucomutase: pgmA; phosphomannomutase / phosphoglucomutase: ALEK_0034, ALEK_1010.
* D-Glucose 6-phosphate <=> D-Fructose 6-phosphate (R00771, EC 5.3.1.9). Catalysed by glucose-6-phosphate isomerase: pgi.
* 1D-myo-Inositol 3-phosphate <=> myo-Inositol. 1D-myo-Inositol 3-phosphate + H2O <=> myo-Inositol + Orthophosphate (R01187, EC 3.1.3.25). Catalysed by myo-inositol-1(or 4)-monophosphatase: suhB (ALEK_0708), ALEK_2548.
* L-Homoserine <=> O-Succinyl-L-homoserine. Succinyl-CoA + L-Homoserine <=> CoA + O-Succinyl-L-homoserine (R01777, EC 2.3.1.46). Catalysed by homoserine O-acetyltransferase/O-succinyltransferase: metX (ALEK_1620).
* O-Succinyl-L-homoserine <=> Succinate + L-Cystathionine. O-Succinyl-L-homoserine + L-Cysteine <=> L-Cystathionine + Succinate (R03260, EC 2.5.1.48). Catalysed by cystathionine gamma-synthase: ALEK_0880.
* Succinate <=> Fumarate. Succinate + NAD+ <=> Fumarate + NADH + H+ (R00402, EC 1.3.1.6). Catalysed by NADH-dependent fumarate reductase subunit A: sdhA (ALEK_0095).
* Succinate <=> Fumarate. Quinone + Succinate <=> Hydroquinone + Fumarate (R02164, EC 1.3.5.1). Catalysed by succinate dehydrogenase flavoprotein subunit: frdA (ALEK_2980); succinate dehydrogenase iron-sulfur subunit: frdB (ALEK_2981); succinate dehydrogenase subunit C: frdC (ALEK_2979).
* L-Threonine <=> Glycine. L-Threonine <=> Glycine + Acetaldehyde (R00751, EC 4.1.2.48). Catalysed by threonine aldolase: ALEK_0352.
* L-Threonine <=> 2-Oxobutanoate. L-Threonine <=> 2-Oxobutanoate + Ammonia (R00996, EC 4.3.1.19). Catalysed by threonine dehydratase: ilvA.
* Fe-coproporphyrin III <=> Coproporphyrin III. Fe-coproporphyrin III + 2 H+ <=> Coproporphyrin III + Fe2+ (R11329, EC 4.99.1.9). Catalysed by protoporphyrin/coproporphyrin ferrochelatase: hemH1, hemH2.
* Aminofructose 6-phosphate <=> Iminoerythrose 4-phosphate. Aminofructose 6-phosphate + D-Ribose 5-phosphate <=> Iminoerythrose 4-phosphate + Sedoheptulose 7-phosphate (R06590, EC 2.2.1.1). Catalysed by transketolase: tkt.
* AMP <=> ADP. ATP + AMP <=> 2 ADP (R00127, EC 2.7.4.3). Catalysed by adenylate kinase: adk1 (ALEK_1101), adk2 (ALEK_1596).
* IMP <=> 1-(5'-Phosphoribosyl)-5-formamido-4-imidazolecarboxamide. IMP + H2O <=> 1-(5'-Phosphoribosyl)-5-formamido-4-imidazolecarboxamide (R01127, EC 3.5.4.10). Catalysed by phosphoribosylaminoimidazolecarboxamide formyltransferase / IMP cyclohydrolase: purH (ALEK_2719).
* IMP <=> Xanthosine 5'-phosphate. IMP + NAD+ + H2O <=> Xanthosine 5'-phosphate + NADH + H+ (R01130, EC 1.1.1.205). Catalysed by IMP dehydrogenase: guaB (ALEK_1587).
* Xanthosine 5'-phosphate <=> Xanthine. Xanthosine 5'-phosphate + Diphosphate <=> Xanthine + 5-Phospho-alpha-D-ribose 1-diphosphate (R02142, EC 2.4.2.22). Catalysed by xanthine phosphoribosyltransferase: ALEK_2495.
* Xanthosine 5'-phosphate <=> Xanthosine. Xanthosine 5'-phosphate + H2O <=> Xanthosine + Orthophosphate (R02719, EC 3.1.3.5). Catalysed by 5'/3'-nucleotidase: umpG (ALEK_3360).
* Xanthosine <=> Xanthine. Xanthosine + Orthophosphate <=> Xanthine + alpha-D-Ribose 1-phosphate (R02297, EC 2.4.2.1). Catalysed by purine/pyrimidine-nucleoside phosphorylase: ALEK_1046, ALEK_1571.
* L-Asparagine <=> L-Aspartate. L-Asparagine + H2O <=> L-Aspartate + Ammonia (R00485, EC 3.5.1.1). Catalysed by L-asparaginase: ALEK_1169.
* Sulfate <=> Adenylyl sulfate. ATP + Sulfate <=> Diphosphate + Adenylyl sulfate (R00529, EC 2.7.7.4). Catalysed by sulfate adenylyltransferase subunit 1: cysN (ALEK_3420); sulfate adenylyltransferase subunit 2: cysD (ALEK_3419).
* L-Asparagine <=> L-Aspartate. ATP + L-Aspartate + L-Glutamine + H2O <=> AMP + Diphosphate + L-Asparagine + L-Glutamate (R00578, EC 6.3.5.4). Catalysed by asparagine synthase (glutamine-hydrolysing): asnBII (ALEK_0090).
* 5-Phosphoribosylamine <=> 5-Phospho-alpha-D-ribose 1-diphosphate. 5-Phosphoribosylamine + Diphosphate + L-Glutamate <=> L-Glutamine + 5-Phospho-alpha-D-ribose 1-diphosphate + H2O (R01072, EC 2.4.2.14). Catalysed by amidophosphoribosyltransferase: purF (ALEK_0405).
* L-Leucine <=> 4-Methyl-2-oxopentanoate. L-Leucine + 2-Oxoglutarate <=> 4-Methyl-2-oxopentanoate + L-Glutamate (R01090, EC 2.6.1.42). Catalysed by branched-chain amino acid aminotransferase: ilvE.
* Butanoyl-CoA <=> Crotonoyl-CoA. Butanoyl-CoA + FAD <=> FADH2 + Crotonoyl-CoA (R01175, EC 1.3.8.1). Catalysed by butyryl-CoA dehydrogenase: ALEK_0063.
* Apo-[acyl-carrier protein] <=> Acyl-carrier protein. CoA + Apo-[acyl-carrier protein] <=> Adenosine 3',5'-bisphosphate + Acyl-carrier protein (R01625, EC 2.7.8.7). Catalysed by holo-[acyl-carrier protein] synthase: acpS (ALEK_3132).
* (S)-3-Hydroxybutanoyl-CoA <=> Acetoacetyl-CoA. (S)-3-Hydroxybutanoyl-CoA + NAD+ <=> Acetoacetyl-CoA + NADH + H+ (R01975, EC 1.1.1.35). Catalysed by 3-hydroxyacyl-CoA dehydrogenase / enoyl-CoA hydratase / 3-hydroxybutyryl-CoA epimerase: fadJ (ALEK_1463).
* N-Acetylornithine <=> N-Acetyl-L-glutamate 5-semialdehyde. N-Acetylornithine + 2-Oxoglutarate <=> N-Acetyl-L-glutamate 5-semialdehyde + L-Glutamate (R02283, EC 2.6.1.11). Catalysed by acetylornithine/N-succinyldiaminopimelate aminotransferase: argD (ALEK_3063).
* (S)-3-Hydroxybutanoyl-CoA <=> Crotonoyl-CoA. (S)-3-Hydroxybutanoyl-CoA <=> Crotonoyl-CoA + H2O (R03026, EC 4.2.1.17). Catalysed by 3-hydroxyacyl-CoA dehydrogenase / enoyl-CoA hydratase / 3-hydroxybutyryl-CoA epimerase: fadJ.
* (S)-2-Methylbutanoyl-CoA <=> 2-Methylbut-2-enoyl-CoA. (S)-2-Methylbutanoyl-CoA + Acceptor <=> 2-Methylbut-2-enoyl-CoA + Reduced acceptor (R03172, EC 1.3.8.1). Catalysed by butyryl-CoA dehydrogenase: ALEK_0063.
* 5-Phosphoribosylamine <=> 5'-Phosphoribosylglycinamide. ATP + 5-Phosphoribosylamine + Glycine <=> ADP + Orthophosphate + 5'-Phosphoribosylglycinamide (R04144, EC 6.3.4.13). Catalysed by phosphoribosylamine---glycine ligase: purD (ALEK_1866).
* 5'-Phosphoribosylglycinamide <=> 5'-Phosphoribosyl-N-formylglycinamide. 10-Formyltetrahydrofolate + 5'-Phosphoribosylglycinamide <=> Tetrahydrofolate + 5'-Phosphoribosyl-N-formylglycinamide (R04325, EC 2.1.2.2). Catalysed by phosphoribosylglycinamide formyltransferase 1: purN (ALEK_3436).
* 5'-Phosphoribosyl-N-formylglycinamide <=> 2-(Formamido)-N1-(5'-phosphoribosyl)acetamidine. ATP + 5'-Phosphoribosyl-N-formylglycinamide + L-Glutamine + H2O <=> ADP + Orthophosphate + 2-(Formamido)-N1-(5'-phosphoribosyl)acetamidine + L-Glutamate (R04463, EC 6.3.5.3). Catalysed by phosphoribosylformylglycinamidine synthase subunit PurS: purS (ALEK_0313); phosphoribosylformylglycinamidine synthase subunit PurQ / glutaminase: purQ; phosphoribosylformylglycinamidine synthase subunit PurL: purL (ALEK_2731).
* 2-(Formamido)-N1-(5'-phosphoribosyl)acetamidine <=> Aminoimidazole ribotide. ATP + 2-(Formamido)-N1-(5'-phosphoribosyl)acetamidine <=> ADP + Orthophosphate + Aminoimidazole ribotide (R04208, EC 6.3.3.1). Catalysed by phosphoribosylformylglycinamidine cyclo-ligase: purM (ALEK_0140).
* 5-Carboxyamino-1-(5-phospho-D-ribosyl)imidazole <=> 1-(5-Phospho-D-ribosyl)-5-amino-4-imidazolecarboxylate (R07405, EC 5.4.99.18). Catalysed by 5-(carboxyamino)imidazole ribonucleotide mutase: purE2 (ALEK_2876).
* 1-(5-Phospho-D-ribosyl)-5-amino-4-imidazolecarboxylate <=> 1-(5'-Phosphoribosyl)-5-amino-4-(N-succinocarboxamide)-imidazole. ATP + 1-(5-Phospho-D-ribosyl)-5-amino-4-imidazolecarboxylate + L-Aspartate <=> ADP + Orthophosphate + 1-(5'-Phosphoribosyl)-5-amino-4-(N-succinocarboxamide)-imidazole (R04591, EC 6.3.2.6). Catalysed by phosphoribosylaminoimidazole-succinocarboxamide synthase: purC (ALEK_0312).
* 1-(5'-Phosphoribosyl)-5-amino-4-(N-succinocarboxamide)-imidazole <=> 1-(5'-Phosphoribosyl)-5-amino-4-imidazolecarboxamide. 1-(5'-Phosphoribosyl)-5-amino-4-(N-succinocarboxamide)-imidazole <=> Fumarate + 1-(5'-Phosphoribosyl)-5-amino-4-imidazolecarboxamide (R04559, EC 4.3.2.2). Catalysed by adenylosuccinate lyase: purB (ALEK_0013).
* 1-(5'-Phosphoribosyl)-5-amino-4-imidazolecarboxamide <=> 1-(5'-Phosphoribosyl)-5-formamido-4-imidazolecarboxamide. 10-Formyltetrahydrofolate + 1-(5'-Phosphoribosyl)-5-amino-4-imidazolecarboxamide <=> Tetrahydrofolate + 1-(5'-Phosphoribosyl)-5-formamido-4-imidazolecarboxamide (R04560, EC 2.1.2.3). Catalysed by phosphoribosylaminoimidazolecarboxamide formyltransferase / IMP cyclohydrolase: purH.
* 5'-Phosphoribosylglycinamide <=> 5'-Phosphoribosyl-N-formylglycinamide. Formate + ATP + 5'-Phosphoribosylglycinamide <=> ADP + Orthophosphate + 5'-Phosphoribosyl-N-formylglycinamide (R06974, EC 6.3.1.21). Catalysed by phosphoribosylglycinamide formyltransferase 2: purT (ALEK_0135).
* (2S,3S)-3-Hydroxy-2-methylbutanoyl-CoA <=> 2-Methylacetoacetyl-CoA. (2S,3S)-3-Hydroxy-2-methylbutanoyl-CoA + NAD+ <=> 2-Methylacetoacetyl-CoA + NADH + H+ (R04203, EC 1.1.1.35). Catalysed by 3-hydroxyacyl-CoA dehydrogenase / enoyl-CoA hydratase / 3-hydroxybutyryl-CoA epimerase: fadJ.
* (2S,3S)-3-Hydroxy-2-methylbutanoyl-CoA <=> 2-Methylbut-2-enoyl-CoA. (2S,3S)-3-Hydroxy-2-methylbutanoyl-CoA <=> 2-Methylbut-2-enoyl-CoA + H2O (R04204, EC 4.2.1.17). Catalysed by 3-hydroxyacyl-CoA dehydrogenase / enoyl-CoA hydratase / 3-hydroxybutyryl-CoA epimerase: fadJ.
* 2-Octaprenyl-6-methoxy-1,4-benzoquinone <=> 2-Octaprenyl-3-methyl-6-methoxy-1,4-benzoquinone. 2-Octaprenyl-6-methoxy-1,4-benzoquinone + S-Adenosyl-L-methionine <=> 2-Octaprenyl-3-methyl-6-methoxy-1,4-benzoquinone + S-Adenosyl-L-homocysteine (R04990). Catalysed by demethylmenaquinone methyltransferase / 2-methoxy-6-polyprenyl-1,4-benzoquinol methylase: ubiE.
* Ethanol <=> Acetaldehyde. Ethanol + 2 Ferricytochrome c <=> 2 Ferrocytochrome c + Acetaldehyde + 2 H+ (R05198, EC 1.1.2.8). Catalysed by alcohol dehydrogenase (cytochrome c): ALEK_0614.
* UDP-glucose <=> D-Glucose 1-phosphate. UTP + D-Glucose 1-phosphate <=> Diphosphate + UDP-glucose (R00289, EC 2.7.7.9). Catalysed by UTP--glucose-1-phosphate uridylyltransferase: galU (ALEK_0972); UTP---glucose-1-phosphate uridylyltransferase: ALEK_2349.

[Other genes on the map]
* plsX (ALEK_3045): acyl phosphate synthase [K03621; EC 2.3.1.274]

[Modules complete in this genome]
* Valine/isoleucine biosynthesis, pyruvate => valine / 2-oxobutanoate => isoleucine (M00019)
* Cysteine biosynthesis, serine => cysteine (M00021)
* Shikimate pathway, phosphoenolpyruvate + erythrose-4P => chorismate (M00022)
* Tryptophan biosynthesis, chorismate => tryptophan (M00023)
* Histidine biosynthesis, PRPP => histidine (M00026)
* Pantothenate biosynthesis, valine/L-aspartate => pantothenate (M00119)
* Threonine biosynthesis, aspartate => homoserine => threonine (M00018)
* Heme biosynthesis, plants and bacteria, glutamate => heme (M00121)
* Leucine biosynthesis, 2-oxoisovalerate => 2-oxoisocaproate (M00432)
